model_thermofilum_v4 (SophiaSantos/DesignOptimizationMicrobialCommunities): Pentose phosphate pathway
Organism: an organism or community that the file does not name
16 reactions and 14 genes.

1. alpha-D-Glucose 6-phosphate <=> beta-D-Glucose 6-phosphate (R02739__cytop), EC 5.3.1.9, 5.1.3.15
   alpha-D-Glucose 6-phosphate ⇌ beta-D-Glucose 6-phosphate  (cytoplasmic)
   Genes: N186_RS04475

2. alpha-D-Ribose 1-phosphate <=> D-Ribose 5-phosphate (R01057__cytop), EC 5.4.2.7, 5.4.2.2
   alpha-D-Ribose 1-phosphate ⇌ D-Ribose 5-phosphate  (cytoplasmic)

3. Sedoheptulose 7-phosphate + D-Glyceraldehyde 3-phosphate <=> D-Ribose 5-phosphate + D-Xylulose 5-phosphate (R01641__cytop), EC 2.2.1.1
   D-Glyceraldehyde 3-phosphate + Sedoheptulose 7-phosphate ⇌ D-Ribose 5-phosphate + D-Xylulose 5-phosphate  (cytoplasmic)

4. D-Ribose 5-phosphate <=> D-Ribulose 5-phosphate (R01056__cytop), EC 5.3.1.6
   D-Ribose 5-phosphate ⇌ D-Ribulose 5-phosphate  (cytoplasmic)
   Genes: N186_RS02555

5. D-Ribulose 5-phosphate <=> D-Xylulose 5-phosphate (R01529__cytop), EC 5.1.3.1
   D-Ribulose 5-phosphate ⇌ D-Xylulose 5-phosphate  (cytoplasmic)

6. beta-D-Fructose 6-phosphate + D-Glyceraldehyde 3-phosphate <=> D-Erythrose 4-phosphate + D-Xylulose 5-phosphate (R01830__cytop), EC 2.2.1.1
   D-Glyceraldehyde 3-phosphate + beta-D-Fructose 6-phosphate ⇌ D-Erythrose 4-phosphate + D-Xylulose 5-phosphate  (cytoplasmic)

7. Sedoheptulose 7-phosphate + D-Glyceraldehyde 3-phosphate <=> D-Erythrose 4-phosphate + beta-D-Fructose 6-phosphate (R01827__cytop), EC 2.2.1.2
   D-Glyceraldehyde 3-phosphate + Sedoheptulose 7-phosphate ⇌ D-Erythrose 4-phosphate + beta-D-Fructose 6-phosphate  (cytoplasmic)

8. alpha-D-Glucose 6-phosphate <=> beta-D-Fructose 6-phosphate (R02740__cytop), EC 5.3.1.9
   alpha-D-Glucose 6-phosphate ⇌ beta-D-Fructose 6-phosphate  (cytoplasmic)
   Genes: N186_RS04475

9. beta-D-Fructose 1,6-bisphosphate + H2O <=> beta-D-Fructose 6-phosphate + Orthophosphate (R04780__cytop), EC 3.1.3.11
   H2O + beta-D-Fructose 1,6-bisphosphate ⇌ Orthophosphate + beta-D-Fructose 6-phosphate  (cytoplasmic)
   Genes: N186_RS01785 or N186_RS01805

10. ATP + D-Ribose 5-phosphate <=> AMP + 5-Phospho-alpha-D-ribose 1-diphosphate (R01049__cytop), EC 2.7.6.1
   D-Ribose 5-phosphate + ATP ⇌ AMP + 5-Phospho-alpha-D-ribose 1-diphosphate  (cytoplasmic)
   Genes: N186_RS02505 or N186_RS02855

11. D-Glyceraldehyde + H2O + Oxidized ferredoxin => 2 H+ + D-Glycerate + Reduced ferredoxin (R08571__cytop), EC 1.2.7.5
   D-Glyceraldehyde + Oxidized ferredoxin + H2O → Reduced ferredoxin + 2 H+ + D-Glycerate  (cytoplasmic)
   Genes: N186_RS00640 or N186_RS01755 or N186_RS08210 or N186_RS01345

12. D-Glycerate + ATP <=> 2-Phospho-D-glycerate + ADP (R08572__cytop), EC 2.7.1.165
   ATP + D-Glycerate ⇌ ADP + 2-Phospho-D-glycerate  (cytoplasmic)
   Genes: N186_RS05355

13. beta-D-Fructose 1,6-bisphosphate <=> Glycerone phosphate + D-Glyceraldehyde 3-phosphate (R01070__cytop), EC 4.1.2.13
   beta-D-Fructose 1,6-bisphosphate ⇌ D-Glyceraldehyde 3-phosphate + Glycerone phosphate  (cytoplasmic)
   Genes: N186_RS01785

14. Acetaldehyde + D-Glyceraldehyde 3-phosphate <=> 2-Deoxy-D-ribose 5-phosphate (R01066__cytop), EC 4.1.2.4
   D-Glyceraldehyde 3-phosphate + Acetaldehyde ⇌ 2-Deoxy-D-ribose 5-phosphate  (cytoplasmic)
   Genes: N186_RS05170

15. 2-Deoxy-D-ribose 5-phosphate + ADP <=> Deoxyribose + ATP (R02750__cytop), EC 2.7.1.229, 2.7.1.15
   2-Deoxy-D-ribose 5-phosphate + ADP ⇌ ATP + Deoxyribose  (cytoplasmic)
   Genes: N186_RS04970 or N186_RS04265

16. 2-Deoxy-D-ribose 5-phosphate <=> 2-Deoxy-D-ribose 1-phosphate (R02749__cytop), EC 5.4.2.7
   2-Deoxy-D-ribose 5-phosphate ⇌ 2-Deoxy-D-ribose 1-phosphate  (cytoplasmic)